KBase model GCF_000007985.2: Porphyrin and chlorophyll metabolism
Organism: Geobacter sulfurreducens PCA
33 reactions and 22 genes.
The model file names no subsystems; reactions are grouped by the subsystem or pathway that their identifiers have in BiGG, VMH, KEGG or MetaCyc, so a group may be only a fragment of its pathway.

1. Uroporphyrinogen I carboxy-lyase, EC 4.1.1.37
   4 H+ + UroporphyrinogenI <=> 4 CO2 + CoproporphyrinogenI  (cytosol)
   Genes: GSU3453

2. S-Adenosyl-L-methionine:precorrin-4 C20-methyltransferase, EC 2.1.1.130
   S-Adenosyl-L-methionine + Precorrin 2 <=> S-Adenosyl-homocysteine + H+ + Precorrin 3A  (cytosol)
   Genes: GSU2995

3. cobalt-precorrin-4 methyltransferase, EC 2.1.1.133
   S-Adenosyl-L-methionine + Cobalt-precorrin 4 <=> S-Adenosyl-homocysteine + H+ + Cobalt-precorrin 5  (cytosol)
   Genes: GSU2994

4. S-adenosyl-L-methionine:precorrin-4 C11 methyltransferase, EC 2.1.1.133
   S-Adenosyl-L-methionine + Precorrin 4 <=> S-Adenosyl-homocysteine + H+ + Precorrin 5  (cytosol)
   Genes: GSU2994

5. S-Adenosyl-L-methionine:precorrin-3B C17-methyltransferase, EC 2.1.1.131
   S-Adenosyl-L-methionine + Precorrin 3B <=> S-Adenosyl-homocysteine + 2 H+ + Precorrin 4  (cytosol)
   Genes: GSU2992

6. precorrin-3B C17-methyltransferase, EC 2.1.1.131
   S-Adenosyl-L-methionine + Cobalt-precorrin 3 <=> S-Adenosyl-homocysteine + Cobalt-precorrin 4  (cytosol)
   Genes: GSU2992

7. ATP:cob(I)yrinic acid-a,c-diamide Cobeta-adenosyltransferase, EC 2.5.1.17
   ATP + H+ + Cob(I)yrinate diamide <=> Triphosphate + Adenosyl cobyrinate diamide  (cytosol)
   Genes: GSU1577

8. ATP:cobinamide Cobeta-adenosyltransferase, EC 2.5.1.17
   ATP + H+ + Cobinamide <=> Triphosphate + Adenosyl cobinamide  (cytosol)
   Genes: GSU1577

9. Adenosyl cobinamide kinase, EC 2.7.1.156
   ATP + Adenosyl cobinamide <=> ADP + H+ + Adenosyl cobinamide phosphate  (cytosol)
   Genes: GSU3010

10. adenosylcobyric acid:(R)-1-aminopropan-2-yl phosphate ligase, EC 6.3.1.10
   ATP + (R)-1-Aminopropan-2-yl phosphate + Adenosylcobyric acid <=> ADP + Phosphate + H+ + Adenosyl cobinamide phosphate  (cytosol)
   Genes: GSU2990

11. Adenosyl cobinamide phosphate guanyltransferase, EC 2.7.7.62
   GTP + Adenosyl cobinamide phosphate <=> PPi + H+ + Adenosylcobinamide-GDP  (cytosol)
   Genes: GSU3010

12. Adenosylcobalamin 5'-phosphate synthase, EC 2.7.8.26
   alpha-Ribazole + Adenosylcobinamide-GDP <=> H+ + GMP + Calomide  (cytosol)
   Genes: GSU3008

13. rxn04413, EC 2.7.1.156
   GTP + Adenosyl cobinamide <=> GDP + H+ + Adenosyl cobinamide phosphate  (cytosol)
   Genes: GSU3010

14. adenosylcobyric acid:(R)-1-aminopropan-2-ol ligase (ADP-forming), EC 6.3.1.10
   ATP + 1-Aminopropan-2-ol + Adenosylcobyric acid <=> ADP + Phosphate + H+ + Adenosyl cobinamide  (cytosol)
   Genes: GSU2990

15. adenosylcobyric acid synthase (glutamine-hydrolysing), EC 6.3.5.10
   4 H2O + 4 ATP + 4 L-Glutamine + Adenosyl cobyrinate diamide <=> 4 ADP + 4 Phosphate + 4 L-Glutamate + 4 H+ + Adenosylcobyric acid  (cytosol)
   Genes: GSU2992

16. L-Glutamate:tRNA(Glu) ligase (AMP-forming), EC 6.1.1.17, 6.1.1.24
   ATP + L-Glutamate + tRNA-Glu => PPi + AMP + H+ + L-Glutamyl-tRNA-Glu  (cytosol)
   Genes: GSU1219

17. L-glutamate-semialdehyde: NADP+ oxidoreductase(L-glutamyl-tRNA(Glu)-forming), EC 1.2.1.70
   NADPH + H+ + L-Glutamyl-tRNA-Glu <=> NADP + L-Glutamate1-semialdehyde + tRNA-Glu  (cytosol)
   Genes: GSU3284

18. (S)-4-Amino-5-oxopentanoate 4,5-aminomutase, EC 5.4.3.8
   5-Aminolevulinate <=> L-Glutamate1-semialdehyde  (cytosol)
   Genes: GSU0337

19. 5-aminolevulinate hydro-lyase (adding 5-aminolevulinate and cyclizing; porphobilinogen-forming), EC 4.2.1.24
   2 5-Aminolevulinate => 2 H2O + H+ + Porphobilinogen  (cytosol)
   Genes: GSU0135

20. porphobilinogen:(4-[2-carboxyethyl]-3-[carboxymethyl]pyrrol-2-yl)methyltransferase (hydrolysing), EC 2.5.1.61, 4.3.1.8
   H2O + 4 Porphobilinogen => 4 NH3 + Hydroxymethylbilane  (cytosol)
   Genes: GSU3285

21. Hydroxymethylbilane hydro-lyase(cyclizing), EC 4.2.1.75
   Hydroxymethylbilane <=> H2O + UroporphyrinogenIII  (cytosol)
   Genes: GSU3286

22. Uroporphyrinogen-III carboxy-lyase, EC 4.1.1.37
   4 H+ + UroporphyrinogenIII <=> 4 CO2 + CoproporphyrinogenIII  (cytosol)
   Genes: GSU3453

23. Coproporphyrinogen:oxygen oxidoreductase(decarboxylating), EC 1.3.3.3
   O2 + 2 H+ + CoproporphyrinogenIII <=> 2 H2O + 2 CO2 + ProtoporphyrinogenIX  (cytosol)
   Genes: GSU0030

24. Protoporphyrinogen-IX:oxygen oxidoreductase, EC 1.3.3.4
   3 O2 + 2 ProtoporphyrinogenIX <=> 6 H2O + 2 Protoporphyrin  (cytosol)
   Genes: GSU0012

25. protoheme ferro-lyase (protoporphyrin-forming), EC 4.99.1.1
   Protoporphyrin + Fe2+ <=> Heme + 2 H+  (cytosol)
   Genes: GSU3312

26. protoheme IX farnesyltransferase, EC 2.5.1.-
   H2O + Heme + Farnesyldiphosphate <=> PPi + H+ + hemeO  (cytosol)
   Genes: GSU0223

27. L-threonine-O-3-phosphate carboxy-lyase, EC 4.1.1.81
   H+ + L-Threonine phosphate => CO2 + (R)-1-Aminopropan-2-yl phosphate  (cytosol)
   Genes: GSU2989

28. precorrin-8X methylmutase, EC 5.4.1.2, 5.4.99.60
   2 H+ + Cobalt-precorrin 8 <=> Cobyrinate  (cytosol)
   Genes: GSU2999

29. Nicotinate-nucleotide:dimethylbenzimidazole phospho-D-ribosyltransferase, EC 2.4.2.21
   Nicotinate ribonucleotide + Dimethylbenzimidazole <=> H+ + Niacin + alpha-Ribazole 5'-phosphate  (cytosol)
   Genes: GSU3009

30. alpha-ribazole 5-phosphate phosphatase, EC 3.1.3.73
   H2O + alpha-Ribazole 5'-phosphate => Phosphate + alpha-Ribazole  (cytosol)
   Genes: GSU3007

31. Precorrin 8X 11,12-methylmutase, EC 5.4.1.2, 5.4.99.61
   3 H+ + Precorrin 8 <=> Hydrogenobyrinate  (cytosol)
   Genes: GSU2999

32. S-Adenosyl-L-methionine:uroporphyrin-III C-methyltransferase, EC 1.3.1.76
   NAD + Precorrin 2 => NADH + 2 H+ + Sirohydrochlorin  (cytosol)

33. S-Adenosyl-L-methionine:uroporphyrin-III C-methyltransferase, EC 4.99.1.4
   Sirohydrochlorin + Fe2+ => 2 H+ + Siroheme  (cytosol)

Genes: GSU3453, GSU2994, GSU2990, GSU2995, GSU3285, GSU3286, GSU1577, GSU1219, GSU0135, GSU2989, GSU3010, GSU0337, GSU2992, GSU2999, GSU0223, GSU3007, GSU0030, GSU3008, GSU0012, GSU3009, GSU3284, GSU3312